Galactose metabolism in Bacteroides barnesiae (metagenomic species pangenome msp_0377)
Subsystem of Gut microbiome atlas model msp_0377, a genome-scale metabolic model of Bacteroides barnesiae (metagenomic species pangenome msp_0377). It holds 18 reactions.
The model file names no subsystems; reactions are grouped by the subsystem or pathway that their identifiers have in BiGG, VMH, KEGG or MetaCyc, so a group may be only a fragment of its pathway.

1. UDPglucose 4-epimerase, EC 5.1.3.2
   UDP-glucose <=> UDP-galactose  (cytosol)

2. UDP-D-galactopyranose furanomutase, EC 5.4.99.9
   UDP-galactose <=> UDP-D-galacto-1,4-furanose  (cytosol)

3. Galactosylglycerol galactohydrolase, EC 3.2.1.22
   H2O + Galactosylglycerol => Glycerol + Galactose  (cytosol)

4. ATP:D-galactose 1-phosphotransferase, EC 2.7.1.6
   ATP + Galactose => ADP + D-Galactose 1-phosphate  (cytosol)

5. 1-alpha-D-Galactosyl-myo-inositol galactohydrolase, EC 3.2.1.22
   H2O + Galactinol => Galactose + L-Inositol  (cytosol)

6. Epimelibiose galactohydrolase, EC 3.2.1.22
   H2O + Epimelibiose => Galactose + D-Mannose  (cytosol)

7. Melibiitol galactohydrolase, EC 3.2.1.22
   H2O + Melibiitol => Galactose + Sorbitol  (cytosol)

8. ATP:D-tagatose-6-phosphate 1-phosphotransferase, EC 2.7.1.11, 2.7.1.144, 2.7.1.145, 2.7.1.56
   ATP + D-Tagatose 6-phosphate => ADP + D-Tagatose 1,6-biphosphate  (cytosol)

9. ITP:D-Tagatose 6-phosphate 1-phosphotransferase, EC 2.7.1.11
   ITP + D-Tagatose 6-phosphate <=> IDP + D-Tagatose 1,6-biphosphate  (cytosol)

10. CTP:D-Tagatose 6-phosphate 1-phosphotransferase, EC 2.7.1.11
   CTP + D-Tagatose 6-phosphate => CDP + D-Tagatose 1,6-biphosphate  (cytosol)

11. UTP:D-Tagatose 6-phosphate 1-phosphotransferase, EC 2.7.1.11
   UTP + D-Tagatose 6-phosphate => UDP + D-Tagatose 1,6-biphosphate  (cytosol)

12. a-galactosidase (stachyose), EC 3.2.1.22
   H2O + Stachyose => Galactose + Melitose  (cytosol)

13. Raffinose galactohydrolase, EC 3.2.1.22
   H2O + Melitose => Sucrose + Galactose  (cytosol)

14. alpha-D-Glucoside glucohydrolase, EC 3.2.1.20, 3.2.1.26, 3.2.1.48
   H2O + Sucrose => D-Glucose + D-Fructose  (cytosol)

15. rxn03838, EC 3.2.1.22
   H2O + Manninotriose => Galactose + Melibiose  (cytosol)

16. alpha-D-Glucoside glucohydrolase, EC 3.2.1.20, 3.2.1.22
   H2O + Melibiose => D-Glucose + Galactose  (cytosol)

17. Protein-N(pai)-phosphohistidine:N-Acetyl-D-galactosamine, EC 2.7.1.69
   H+ + N-Acetyl-D-chondrosamine + Protein N-pros-phosphohistidine => N-Acetyl-D-galactosamine 6-phosphate + Protein histidine  (cytosol)

18. Protein-N(pai)-phosphohistidine:D-Galactosamine, EC 2.7.1.69
   H+ + D-Chondrosamine + Protein N-pros-phosphohistidine => D-Galactosamine 6-phosphate + Protein histidine  (cytosol)